# Cardiolipin Biosynthesis CL(i-14:0/i-14:0/20:0/i-20:0) (PW594059)

Organism: Bos taurus
Category: Metabolic
Propagated by homology from PW402186

## Summary
Cardiolipin (CL) is an important component of the inner mitochondrial membrane where it constitutes about 20% of the total lipid composition. It is essential for the optimal function of numerous enzymes that are involved in mitochondrial energy metabolism (Wikipedia). Cardiolipin biosynthesis occurs mainly in the mitochondria, but there also exists an alternative synthesis route for CDP-diacylglycerol that takes place in the endoplasmic reticulum. This second route may supplement this pathway. All membrane-localized enzymes are coloured dark green in the image. First, dihydroxyacetone phosphate (or glycerone phosphate) from glycolysis is used by the cytosolic enzyme glycerol-3-phosphate dehydrogenase [NAD(+)] to synthesize sn-glycerol 3-phosphate. Second, the mitochondrial outer membrane enzyme glycerol-3-phosphate acyltransferase esterifies an acyl-group to the sn-1 position of sn-glycerol 3-phosphate to form 1-acyl-sn-glycerol 3-phosphate (lysophosphatidic acid or LPA). Third, the enzyme 1-acyl-sn-glycerol-3-phosphate acyltransferase converts LPA into phosphatidic acid (PA or 1,2-diacyl-sn-glycerol 3-phosphate) by esterifying an acyl-group to the sn-2 position of the glycerol backbone. PA is then transferred to the inner mitochondrial membrane to continue cardiolipin synthesis. Fourth, magnesium-dependent phosphatidate cytidylyltransferase catalyzes the conversion of PA into CDP-diacylglycerol. Fifth, CDP-diacylglycerol--glycerol-3-phosphate 3-phosphatidyltransferase synthesizes phosphatidylglycerophosphate (PGP). Sixth, phosphatidylglycerophosphatase and protein-tyrosine phosphatase dephosphorylates PGP to form phosphatidylglycerol (PG). Last, cardiolipin synthase catalyzes the synthesis of cardiolipin by transferring a phosphatidyl group from a second CDP-diacylglycerol to PG. It requires a divalent metal cation cofactor.

## Reactions among these elements
1. Dihydroxyacetone phosphate + NADH => Glycerol 3-phosphate + NAD; catalysed by Glycerol-3-phosphate dehydrogenase [NAD(+)], cytoplasmic (GPD1)
2. Isotetradecanoyl-CoA + Glycerol 3-phosphate => Coenzyme A + LysoPA(i-14:0/0:0); catalysed by Glycerol-3-phosphate acyltransferase
3. LysoPA(i-14:0/0:0) + Isotetradecanoyl-CoA => PA(i-14:0/i-14:0) + Coenzyme A; catalysed by 1-Acyl-sn-glycerol-3-phosphate acyltransferase epsilon
4. Cytidine triphosphate + PA(i-14:0/i-14:0) => Pyrophosphate + CDP-DG(i-14:0/i-14:0); catalysed by Phosphatidate cytidylyltransferase 2
5. CDP-DG(i-14:0/i-14:0) + Glycerol 3-phosphate => PGP(i-14:0/i-14:0) + Cytidine monophosphate; catalysed by CDP-diacylglycerol--glycerol-3-phosphate 3-phosphatidyltransferase, mitochondrial

## Proteins
Glycerol-3-phosphate dehydrogenase [NAD(+)], cytoplasmic (GPD1, Q5EA88); Glycerol-3-phosphate dehydrogenase [NAD(+)], cytoplasmic (GPD1, Q2HJE6); Phosphatidate cytidylyltransferase 2 (CDS2, A0JNC1); CDP-diacylglycerol--glycerol-3-phosphate 3-phosphatidyltransferase, mitochondrial (PGS1, Q2KJ28); Glycerol-3-phosphate acyltransferase; 1-Acyl-sn-glycerol-3-phosphate acyltransferase epsilon; Phosphatidylglycerophosphatase and protein-tyrosine phosphatase 1; Cardiolipin synthase

## Genes in the diagram
GPAM, AGPAT4, PTPMT1, CRLS1

## Metabolites
CDP-DG(i-14:0/i-14:0); Coenzyme A; Cytidine monophosphate; Cytidine triphosphate; Dihydroxyacetone phosphate; Glycerol 3-phosphate; Hydrogen Ion; Isotetradecanoyl-CoA; LysoPA(i-14:0/0:0); NAD; NADH; PA(i-14:0/i-14:0); PG(16:0/16:0); PGP(i-14:0/i-14:0); Phosphate; Pyrophosphate; Water